filtered-Reactions.tbl (DriesClose/Validation-PaRMMoSaHN): reductive acetyl coenzyme A pathway I (homoacetogenic bacteria)
Organism: an organism or community that the file does not name
3 reactions and 2 genes.

- ATP + Formate + Tetrahydrofolate => Phosphate + ADP + 10-Formyltetrahydrofolate in the cytosol. Formate:tetrahydrofolate ligase (ADP-forming) (EC 6.3.4.3), encoded by EABAIN_05345. KEGG R00943; MetaNetX MNXR99672.
- H2O + 5-10-Methenyltetrahydrofolate <=> H+ + 10-Formyltetrahydrofolate in the cytosol. 5,10-Methenyltetrahydrofolate 5-hydrolase(decyclizing) (EC 3.5.4.9), encoded by EABAIN_04590. KEGG R01655; MetaNetX MNXR101748.
- NADP + 5-10-Methylenetetrahydrofolate <=> NADPH + 5-10-Methenyltetrahydrofolate in the cytosol. 5,10-methylenetetrahydrofolate:NADP+ oxidoreductase (EC 1.5.1.5), encoded by EABAIN_04590. KEGG R01220; MetaNetX MNXR101749.

Genes: EABAIN_05345, EABAIN_04590